KBase model GCF_000013365.1: beta-Alanine metabolism
Organism: Rhodopseudomonas palustris HaA2
5 reactions and 18 genes.
The model file names no subsystems; reactions are grouped by the subsystem or pathway that their identifiers have in BiGG, VMH, KEGG or MetaCyc, so a group may be only a fragment of its pathway.

reaction | equation | compartment | EC | gene rule | PMID
rxn00501_c0: 3-Oxopropanoate:NAD+ oxidoreductase (decarboxylating, CoA-acetylating) | NAD + CoA + 3-Oxopropanoate <-> NADH + CO2 + Acetyl-CoA | cytosol | 1.2.1.18, 1.2.1.27 | RPB_RS10645 | -
rxn00656_c0: L-Alanine:3-oxopropanoate aminotransferase | L-Alanine + 3-Oxopropanoate <-> Pyruvate + beta-Alanine | cytosol | 2.6.1.18 | RPB_RS05980 | -
rxn00653_c0: 3-aminopropanal:NAD+ oxidoreductase | NADH + 2 H+ + beta-Alanine <-> H2O + NAD + 3-Aminopropanal | cytosol | 1.2.1.-, 1.2.1.19, 1.2.1.3 | RPB_RS14415 and RPB_RS19395 and RPB_RS16385 | -
rxn01791_c0: (R)-Pantoate:beta-alanine ligase (AMP-forming) | ATP + beta-Alanine + Pantoate -> PPi + AMP + 2 H+ + PAN | cytosol | 6.3.2.1 | RPB_RS12030 | -
rxn02181_c0: 3-Hydroxypropionyl-CoA hydro-lyase | 3-Hydroxypropanoyl-CoA <-> H2O + Acrylyl-CoA | cytosol | 4.2.1.116, 4.2.1.17 | RPB_RS22445 and RPB_RS20520 and RPB_RS03570 and RPB_RS18175 and RPB_RS08790 and RPB_RS18190 and RPB_RS02825 and RPB_RS06580 and RPB_RS17950 and RPB_RS13455 and RPB_RS18055 and RPB_RS02815 | -

Genes: RPB_RS10645, RPB_RS05980, RPB_RS22445, RPB_RS20520, RPB_RS03570, RPB_RS18175, RPB_RS08790, RPB_RS18190, RPB_RS02825, RPB_RS06580, RPB_RS17950, RPB_RS13455, RPB_RS18055, RPB_RS02815, RPB_RS14415, RPB_RS19395, RPB_RS16385, RPB_RS12030